Starch and sucrose metabolism - Xanthomonas citri pv. citri UI7
KEGG pathway xcu00500
Organism: Xanthomonas citri pv. citri UI7 (Prokaryotes > Bacteria > other Gammaproteobacteria > Xanthomonas)
Derived from the reference map by orthology, which does not show that the pathway is active here.
Class: Metabolism > Carbohydrate metabolism

[Trehalose biosynthesis, D-glucose-1P => trehalose (module M00565, partly present)]
Step 1: D-Glucose 1-phosphate => ADP-glucose. Reaction R00948. No gene is listed for this step.
Step 2: ADP-glucose => Amylose. ADP-glucose + Amylose <=> ADP + Amylose (R02421, EC 2.4.1.21). Catalysed by starch synthase: J159_00545.
Step 3: Amylose <=> Starch (R02110, EC 2.4.1.18). Catalysed by 1,4-alpha-glucan branching enzyme: J159_00271, J159_00546.
Step 4: Starch => Maltodextrin. Starch + n H2O <=> (n+1) Maltodextrin (R11261, EC 3.2.1.68). Catalysed by isoamylase: J159_03417, J159_00551.
Step 5: Maltodextrin <=> 1-alpha-D-[(1->4)-alpha-D-Glucosyl](n-1)-alpha-D-glucopyranoside (R01824, EC 5.4.99.15). Catalysed by (1->4)-alpha-D-glucan 1-alpha-D-glucosylmutase: J159_00549.
Step 6: 1-alpha-D-[(1->4)-alpha-D-Glucosyl](n-1)-alpha-D-glucopyranoside => alpha,alpha-Trehalose. 1-alpha-D-[(1->4)-alpha-D-Glucosyl](n-1)-alpha-D-glucopyranoside + H2O <=> alpha,alpha-Trehalose + Maltodextrin (R11256, EC 3.2.1.141). Catalysed by maltooligosyltrehalose trehalohydrolase: J159_00547.

[Further reactions]
* D-Glucose 1-phosphate => UDP-glucose. UTP + D-Glucose 1-phosphate <=> Diphosphate + UDP-glucose (R00289, EC 2.7.7.9). Catalysed by UTP--glucose-1-phosphate uridylyltransferase: J159_02452.
* Starch => D-Glucose 1-phosphate. Starch + Orthophosphate <=> Amylose + D-Glucose 1-phosphate (R02111, EC 2.4.1.1). Catalysed by 4-alpha-glucanotransferase: J159_00548.
* D-Glucose 1-phosphate <=> D-Glucose 6-phosphate (R08639, EC 5.4.2.2). Catalysed by phosphomannomutase / phosphoglucomutase: J159_03736, J159_04063.
* D-Glucose => D-Glucose 6-phosphate. ATP + D-Glucose <=> ADP + D-Glucose 6-phosphate (R00299, EC 2.7.1.2). Catalysed by glucokinase: J159_02217, J159_03231, J159_03277.
* alpha,alpha-Trehalose => D-Glucose. alpha,alpha-Trehalose + H2O <=> 2 D-Glucose (R00010, EC 3.2.1.28). Catalysed by alpha,alpha-trehalase: J159_00723.
* D-Glucose 6-phosphate <=> D-Fructose 6-phosphate (R00771, EC 5.3.1.9). Catalysed by glucose-6-phosphate isomerase: J159_01933.
* UDP-glucose + D-Glucose 6-phosphate => alpha,alpha'-Trehalose 6-phosphate. UDP-glucose + alpha-D-Glucose 6-phosphate <=> UDP + alpha,alpha'-Trehalose 6-phosphate (R02737, EC 2.4.1.15). Catalysed by trehalose 6-phosphate synthase: J159_03371.
* alpha,alpha'-Trehalose 6-phosphate => alpha,alpha-Trehalose. alpha,alpha'-Trehalose 6-phosphate + H2O <=> alpha,alpha-Trehalose + Orthophosphate (R02778, EC 3.1.3.12). Catalysed by trehalose 6-phosphate phosphatase: J159_03369.
* alpha-Maltose 1-phosphate => Amylose. alpha-Maltose 1-phosphate + Amylose(n) <=> Orthophosphate + Amylose(n+2) (R09994, EC 2.4.99.16). Catalysed by starch synthase (maltosyl-transferring): J159_00269.
* Cellobiose => D-Glucose. Cellobiose + H2O <=> 2 D-Glucose (R00306, EC 3.2.1.21). Catalysed by beta-glucosidase: J159_04363, J159_01937, J159_01591, J159_03237, J159_04020.
* 6-Phospho-beta-D-glucosyl-(1,4)-D-glucose => D-Glucose 6-phosphate + D-Glucose. 6-Phospho-beta-D-glucosyl-(1,4)-D-glucose + H2O <=> D-Glucose + D-Glucose 6-phosphate (R00839, EC 3.2.1.86). Catalysed by 6-phospho-beta-glucosidase: J159_03242.
* Cellulose => Cellodextrin. Cellulose + H2O <=> Cellulose + Cellodextrin (R11307, EC 3.2.1.4). Catalysed by endoglucanase: J159_00732, J159_00464, J159_00141, J159_02685, J159_00139, J159_00140.
* Cellodextrin => Cellobiose + D-Glucose. Cellodextrin + (n-2) H2O <=> (n-2) D-Glucose + Cellobiose (R02887, EC 3.2.1.21). Catalysed by beta-glucosidase: J159_04363, J159_01937, J159_01591, J159_03237, J159_04020.
* Cellodextrin <=> Cellobiose (R11308, EC 3.2.1.4). Catalysed by endoglucanase: J159_00732, J159_00464, J159_00141, J159_02685, J159_00139, J159_00140.
* Starch <=> Dextrin + Maltose (R02112, EC 3.2.1.1). Catalysed by alpha-amylase: J159_00920; maltose alpha-D-glucosyltransferase / alpha-amylase: J159_00270.
* Maltose => D-Glucose. Maltose + H2O <=> 2 D-Glucose (R00028, EC 3.2.1.20). Catalysed by alpha-glucosidase: J159_03472, J159_02766, J159_02770.
* Maltose <=> alpha,alpha-Trehalose (R01557, EC 5.4.99.16). Catalysed by maltose alpha-D-glucosyltransferase / alpha-amylase: J159_00270.
* Maltose => D-Glucose + Amylose. Amylose + n D-Glucose <=> n Maltose (R05196, EC 2.4.1.25). Catalysed by 4-alpha-glucanotransferase: J159_00548.
* Maltodextrin => Maltose. Maltodextrin + H2O <=> Maltose (R11262, EC 3.2.1.1). Catalysed by alpha-amylase: J159_00920; maltose alpha-D-glucosyltransferase / alpha-amylase: J159_00270.
* Sucrose => D-Glucose + D-Fructose. Sucrose + H2O <=> D-Fructose + D-Glucose (R00801, EC 3.2.1.20). Catalysed by alpha-glucosidase: J159_03472, J159_02766, J159_02770.
* D-Fructose => D-Fructose 6-phosphate. ATP + D-Fructose <=> ADP + D-Fructose 6-phosphate (R00760, EC 2.7.1.4). Catalysed by fructokinase: J159_01706.
* Sucrose => D-Fructose + Amylose. Sucrose + Amylose <=> D-Fructose + Amylose (R01823, EC 2.4.1.4). Catalysed by amylosucrase: J159_03652.
* UDP-glucose => Cellulose. UDP-glucose + Cellulose <=> UDP + Cellulose (R02889, EC 2.4.1.12). Catalysed by cellulose synthase (UDP-forming): J159_03677.
* beta-D-Glucoside => D-Glucose. beta-D-Glucoside + H2O <=> D-Glucose + ROH (R03527, EC 3.2.1.21). Catalysed by beta-glucosidase: J159_04363, J159_01937, J159_01591, J159_03237, J159_04020.
